Biosynthesis of unsaturated fatty acids in Sphingopyxis alaskensis (strain DSM 13593 / LMG 18877 / RB2256)
Subsystem of Path2Models BMID000000141512, a genome-scale metabolic model of Sphingopyxis alaskensis (strain DSM 13593 / LMG 18877 / RB2256). It holds 18 reactions and 13 genes.
The model assigns no subsystems; reactions are grouped by the KEGG pathway of their KEGG reaction, so a group may be only a fragment of its pathway. Arrows are two-way because the pipeline did not curate directions.

1. R07765, EC 1.3.1.93
   H(+) + NADH(2-) + (2E)-Octadecenoyl-[acp] <=> Octadecanoyl-[acyl-carrier protein] + NAD(+)  (intracellular)
   Genes: Sala_0657 or Sala_2147

2. R07764, EC 4.2.1.134
   H2O + (2E)-Octadecenoyl-[acp] <=> 3-Hydroxyoctadecanoyl-[acp]  (intracellular)
   Genes: Sala_1950

3. R07763, EC 1.1.1.100
   H(+) + 3-Oxostearoyl-[acp] + NADPH <=> 3-Hydroxyoctadecanoyl-[acp] + NADP(+)  (intracellular)
   Genes: Sala_1896

4. R07759, EC 1.1.1.-, 1.1.1.211, 1.1.1.330
   H(+) + 3-oxooctadecanoyl-CoA(4-) + NADPH <=> 3-hydroxyoctadecanoyl-CoA(4-) + NADP(+)  (intracellular)
   Genes: Sala_1896

5. R07760, EC 4.2.1.-, 4.2.1.134, 4.2.1.17, 4.2.1.74
   H2O + trans-2-octadecenoyl-CoA(4-) <=> 3-hydroxyoctadecanoyl-CoA(4-)  (intracellular)

6. R07762, EC 2.3.1.179, 2.3.1.199, 2.3.1.41
   CO(2) + 3-Oxostearoyl-[acp] + holo-[acyl-carrier protein] <=> carboxyacetyl-[acyl-carrier protein] + palmitoyl-[acyl-carrier protein]  (intracellular)
   Genes: Sala_0281

7. Palmitoyl-CoA hydrolase, EC 3.1.2.2, 3.1.2.22
   H2O + palmitoyl-CoA <=> H(+) + palmitate + CoA  (intracellular)
   Genes: Sala_2709 or Sala_0700 or Sala_1443 or Sala_0169 or Sala_0682

8. Stearoyl-CoA hydrolase, EC 3.1.2.2, 3.1.2.20
   H2O + stearoyl-CoA(4-) <=> H(+) + CoA + stearate  (intracellular)
   Genes: Sala_0700 or Sala_1443

9. Icosanoyl-CoA hydrolase, EC 3.1.2.2
   H(+) + CoA + arachidate <=> icosanoyl-CoA(4-) + H2O  (intracellular)
   Genes: Sala_1443 or MetaCyc_GHHY_1457_MONOMER

10. Linoleoyl-CoA hydrolase, EC 3.1.2.-, 3.1.2.2
   H2O + linoleoyl-CoA(4-) <=> H(+) + CoA + linoleate  (intracellular)
   Genes: Sala_1443

11. R08183, EC 3.1.2.2, 3.1.2.20
   H2O + arachidonoyl-CoA(4-) <=> H(+) + CoA + arachidonate  (intracellular)
   Genes: Sala_1443

12. R08182, EC 3.1.2.2
   H(+) + CoA + all-cis-icosa-8,11,14-trienoate <=> dihomo γ-linolenoyl-CoA + H2O  (intracellular)
   Genes: Sala_1443 or MetaCyc_GHHY_1457_MONOMER

13. R08181, EC 3.1.2.2
   H2O + gamma-linolenoyl-CoA(4-) <=> H(+) + CoA + gamma-linolenate  (intracellular)
   Genes: Sala_1443

14. R08180, EC 3.1.2.1, 3.1.2.2
   H2O + (4Z,7Z,10Z,13Z,16Z,19Z)-Docosahexaenoyl-CoA <=> 2 H(+) + CoA + (4Z,7Z,10Z,13Z,16Z,19Z)-docosahexaenoate  (intracellular)
   Genes: Sala_1443

15. R08179, EC 3.1.2.2
   H(+) + CoA + all-cis-5,8,11,14,17-icosapentaenoate <=> eicosapentaenoyl-CoA + H2O  (intracellular)
   Genes: Sala_1443 or MetaCyc_GHHY_1457_MONOMER

16. R08178, EC 3.1.2.2
   H2O + α-linolenoyl-CoA <=> H(+) + CoA + alpha-linolenate  (intracellular)
   Genes: Sala_1443

17. steroyl-CoA,hydrogen-donor:oxygen oxidoreductase, EC 1.14.19.1
   2 H(+) + 2 ferrocytochrome b5 + stearoyl-CoA(4-) + dioxygen <=> 2 ferricytochrome b5 + 2 H2O + oleoyl-CoA(4-)  (intracellular)
   Genes: MetaCyc_GHHY_465_MONOMER or MetaCyc_GHHY_2211_MONOMER

18. Oleoyl-CoA hydrolase, EC 3.1.2.-, 3.1.2.2, 3.1.2.20
   H2O + oleoyl-CoA(4-) <=> H(+) + CoA + oleate  (intracellular)
   Genes: Sala_0700 or Sala_1443